Pathway: Vitamin B6 metabolism - Citrobacter sp. LUTT5
KEGG pathway citr00750
Organism: Citrobacter sp. LUTT5 (Prokaryotes > Bacteria > Enterobacteria > Citrobacter)
Genes are placed on KEGG's reference pathway by orthology. The organism may not use every step.
Only part of this genome's gene assignments is listed here.
Class: Metabolism > Metabolism of cofactors and vitamins

## Pyridoxal phosphate biosynthesis, erythrose-4P => pyridoxal-P (module M00124, complete in this genome)
Step 1: D-Erythrose 4-phosphate <=> 4-Phospho-D-erythronate. Reaction R01825.
Step 2: 4-Phospho-D-erythronate <=> 2-Oxo-3-hydroxy-4-phosphobutanoate. 4-Phospho-D-erythronate + NAD+ <=> 2-Oxo-3-hydroxy-4-phosphobutanoate + NADH + H+ (R04210, EC 1.1.1.290). Catalysed by erythronate-4-phosphate dehydrogenase: pdxB (GUC46_07415).
Step 3: 2-Oxo-3-hydroxy-4-phosphobutanoate <=> O-Phospho-4-hydroxy-L-threonine. O-Phospho-4-hydroxy-L-threonine + 2-Oxoglutarate <=> 2-Oxo-3-hydroxy-4-phosphobutanoate + L-Glutamate (R05085, EC 2.6.1.52). Catalysed by phosphoserine aminotransferase: serC (GUC46_15405).
Step 4: O-Phospho-4-hydroxy-L-threonine => 2-Amino-3-oxo-4-phosphonooxybutyrate. O-Phospho-4-hydroxy-L-threonine + NAD+ <=> 2-Amino-3-oxo-4-phosphonooxybutyrate + NADH + H+ (R05681, EC 1.1.1.262). Catalysed by 4-hydroxythreonine-4-phosphate dehydrogenase: pdxA (GUC46_20040).
Step 5: 2-Amino-3-oxo-4-phosphonooxybutyrate => 3-Amino-2-oxopropyl phosphate. 2-Amino-3-oxo-4-phosphonooxybutyrate <=> 3-Amino-2-oxopropyl phosphate + CO2 (R07406, EC 1.1.1.262). Catalysed by 4-hydroxythreonine-4-phosphate dehydrogenase: pdxA.
Step 6: 3-Amino-2-oxopropyl phosphate => Pyridoxine phosphate. 3-Amino-2-oxopropyl phosphate + 1-Deoxy-D-xylulose 5-phosphate <=> Pyridoxine phosphate + Orthophosphate + 2 H2O (R05838, EC 2.6.99.2). Catalysed by pyridoxine 5-phosphate synthase: pdxJ (GUC46_06210).
Step 7: Pyridoxine phosphate => Pyridoxal phosphate. Pyridoxine phosphate + Oxygen <=> Hydrogen peroxide + Pyridoxal phosphate (R00278, EC 1.4.3.5). Catalysed by pyridoxamine 5'-phosphate oxidase: pdxH (GUC46_12535).

## Further reactions
  O-Phospho-4-hydroxy-L-threonine => 4-Hydroxy-L-threonine. O-Phospho-4-hydroxy-L-threonine + H2O <=> 4-Hydroxy-L-threonine + Orthophosphate (R05086, EC 4.2.3.1). Catalysed by threonine synthase: thrC (GUC46_20265).
  Pyridoxal => Pyridoxal phosphate. ATP + Pyridoxal <=> ADP + Pyridoxal phosphate (R00174, EC 2.7.1.35). Catalysed by pyridoxine kinase: pdxK (GUC46_06905), pdxY (GUC46_12525), pdxY (GUC46_20715).
  Pyridoxine <=> Pyridoxal. Pyridoxine + Oxygen <=> Pyridoxal + Hydrogen peroxide (R01711, EC 1.4.3.5). Catalysed by pyridoxamine 5'-phosphate oxidase: pdxH.
  Pyridoxine => Pyridoxine phosphate. ATP + Pyridoxine <=> ADP + Pyridoxine phosphate (R01909, EC 2.7.1.35). Catalysed by pyridoxine kinase: pdxK, pdxY.
  Pyridoxamine phosphate => Pyridoxal phosphate. Pyridoxamine phosphate + H2O + Oxygen <=> Pyridoxal phosphate + Ammonia + Hydrogen peroxide (R00277, EC 1.4.3.5). Catalysed by pyridoxamine 5'-phosphate oxidase: pdxH.
  Pyridoxamine <=> Pyridoxal. Pyridoxamine + H2O + Oxygen <=> Pyridoxal + Ammonia + Hydrogen peroxide (R01710, EC 1.4.3.5). Catalysed by pyridoxamine 5'-phosphate oxidase: pdxH.
  Pyridoxamine => Pyridoxamine phosphate. ATP + Pyridoxamine <=> ADP + Pyridoxamine phosphate (R02493, EC 2.7.1.35). Catalysed by pyridoxine kinase: pdxK, pdxY.

## Modules complete in this genome
  Pyridoxal phosphate biosynthesis, erythrose-4P => pyridoxal-P (M00124)
